Cysteine and methionine metabolism in Oscillibacter sp. ER4 / Firmicutes bacterium CAG:129 59 24 (metagenomic species pangenome msp_0763)
Subsystem of Gut microbiome atlas model msp_0763, a genome-scale metabolic model of Oscillibacter sp. ER4 / Firmicutes bacterium CAG:129 59 24 (metagenomic species pangenome msp_0763). It holds 25 reactions.
The model file names no subsystems; reactions are grouped by the subsystem or pathway that their identifiers have in BiGG, VMH, KEGG or MetaCyc, so a group may be only a fragment of its pathway.

1. serine O-acetyltransferase (rxn00423), EC 2.3.1.30
   Acetyl-CoA + L-Serine -> CoA + O-Acetyl-L-serine  (cytosol)

2. O3-Acetyl-L-serine acetate-lyase (adding hydrogen sulfide) (rxn00649), EC 2.5.1.47, 2.5.1.65, 4.2.99.8
   H2S + O-Acetyl-L-serine -> Acetate + H+ + L-Cysteine  (cytosol)

3. O-Acetyl-L-homoserine succinate-lyase (adding cysteine) (rxn02302), EC 2.5.1.49, 4.2.99.9
   L-Cysteine + O-Acetyl-L-homoserine <-> Acetate + Cystathionine  (cytosol)

4. L-Cysteine L-homocysteine-lyase (deaminating) (rxn00566), EC 4.1.99.1, 4.4.1.1, 4.4.1.8
   H2O + L-Cysteine -> NH3 + Pyruvate + H2S  (cytosol)

5. L-Cystine Lysteine-lyase (deaminating) (rxn01735), EC 4.4.1.1, 4.4.1.8
   H2O + L-Cystine <-> NH3 + Pyruvate + Thiocysteine  (cytosol)

6. O-Acetyl-L-homoserine acetate-lyase (adding methanethiol) (rxn00952), EC 2.5.1.49, 4.2.99.8, 4.2.99.10
   H2S + O-Acetyl-L-homoserine -> Acetate + H+ + Homocysteine  (cytosol)

7. S-Adenosyl-L-homocysteine hydrolase (rxn00141), EC 3.3.1.1
   Adenosine + Homocysteine -> H2O + S-Adenosyl-homocysteine  (cytosol)

8. S-Adenosyl-L-homocysteine homocysteinylribohydrolase (rxn00143), EC 3.2.2.9
   H2O + S-Adenosyl-homocysteine <-> Adenine + S-Ribosylhomocysteine  (cytosol)

9. 5'-Methylthioadenosine:orthophosphate (rxn01022), EC 2.4.2.28
   Phosphate + H+ + 5-Methylthioadenosine <-> Adenine + methylthioribose-1-phosphate  (cytosol)

10. 5-Methylthio-5-deoxy-D-ribose-1-phosphate ketol-isomerase (rxn03057), EC 5.3.1.23
   methylthioribose-1-phosphate <-> methylthioribulose-1-phosphate  (cytosol)

11. S-Methyl-5-thio-D-ribulose-1-phosphate hydro-lyase (rxn05104), EC 4.2.1.109
   methylthioribulose-1-phosphate -> H2O + 2,3-diketo5-methylthio-1-phosphopentane  (cytosol)

12. 5-Methyltetrahydrofolate:L-homocysteine S-methyltransferase (rxn00693), EC 2.1.1.13, 2.1.1.14
   5-Methyltetrahydrofolate + Homocysteine -> L-Methionine + Tetrahydrofolate  (cytosol)

13. ATP:L-methione S-adenosyltransferase (rxn00126), EC 2.5.1.6
   H2O + ATP + L-Methionine <-> Phosphate + PPi + S-Adenosyl-L-methionine  (cytosol)

14. S-Adenosyl-L-methionine carboxy-lyase (rxn00127), EC 4.1.1.50
   S-Adenosyl-L-methionine + H+ -> CO2 + S-Adenosylmethioninamine  (cytosol)

15. S-Adenosylmethioninamine:putrescine 3-aminopropyltransferase (rxn01406), EC 2.5.1.16
   Putrescine + S-Adenosylmethioninamine -> H+ + 5-Methylthioadenosine + Spermidine  (cytosol)

16. S-Adenosylmethioninamine:putrescine 3-aminopropyltransferase (rxn02061), EC 2.5.1.16, 2.5.1.22
   Spermidine + S-Adenosylmethioninamine -> H+ + 5-Methylthioadenosine + Spermine  (cytosol)

17. S-Adenosyl-L-methionine:DNA (cytosine-5-)-methyltransferase (rxn06799), EC 2.1.1.37
   S-Adenosyl-L-methionine + DNA cytosine -> S-Adenosyl-homocysteine + H+ + DNA 5-methylcytosine  (cytosol)

18. 2-keto-4-methylthiobutyrate transamination (rxn05108), EC 2.6.1.5, 2.6.1.57
   L-Glutamate + 4-methylthio 2-oxobutyrate <-> 2-Oxoglutarate + L-Methionine  (cytosol)

19. L-Cysteine:2-oxoglutarate aminotransferase (rxn00647), EC 2.6.1.3, 2.6.1.1
   2-Oxoglutarate + L-Cysteine <-> L-Glutamate + Mercaptopyruvate  (cytosol)

20. L-Cysteate:2-oxoglutarate aminotransferase (rxn01757), EC 2.6.1.1
   2-Oxoglutarate + L-Cysteate <-> L-Glutamate + 3-Sulfopyruvate  (cytosol)

21. 3-Sulfino-L-alanine:2-oxoglutarate aminotransferase (rxn01906), EC 2.6.1.1
   L-Glutamate + 3-Sulfinopyruvate -> 2-Oxoglutarate + 3-Sulfinoalanine  (cytosol)

22. (R)-2-Hydroxyacid:NAD+ oxidoreductase (rxn03963), EC 1.1.1.272
   NADH + H+ + 3-Sulfopyruvate -> NAD + (S)-3-Sulfolactate  (cytosol)

23. 3-Mercaptolactate:NAD+ oxidoreductase (rxn02228), EC 1.1.1.27
   NADH + H+ + Mercaptopyruvate -> NAD + 3-Mercaptolactate  (cytosol)

24. L-Serine hydro-lyase (deaminating) (rxn00426), EC 4.3.1.17
   L-Serine <-> H2O + Dehydroalanine  (cytosol)

25. O-Acetyl-L-homoserine acetate-lyase (adding methanethiol) (rxn06078), EC 2.5.1.49
   H2S2O3 + O-Acetyl-L-homoserine + trdrd -> Acetate + Sulfite + Homocysteine + trdox  (cytosol)